Aspergillus_fumigatus_gca_002234985.ASM223498v1-M--57.33766600515279 (zoey-rw/soil_microbe_GEMs): Thiamine metabolism
Organism: Aspergillus fumigatus
7 reactions and 4 genes.
The model file names no subsystems; reactions are grouped by the subsystem or pathway that their identifiers have in BiGG, VMH, KEGG or MetaCyc, so a group may be only a fragment of its pathway.

reaction | equation | compartment | EC | gene rule | PMID
NAD+:glycine ADP-D-ribosyltransferase (dehydroalanine-producing) (2.4.2.60) | glycine zwitterion + NAD(1-) + L-cysteine zwitterion -> ADP-5-ethyl-4-methylthiazole-2-carboxylate(3-) + 3 water + 2 H+ + nicotinamide + dehydroalanine | cytosol | 2.4.2.60 | - | -
nudix hydrolase | ADP-5-ethyl-4-methylthiazole-2-carboxylate(3-) + water -> 2-(2-carboxy-4-methylthiazol-5-yl)ethyl phosphate + AMP(2-) + 2 H+ | cytosol | - | - | -
2-methyl-4-amino-5-hydroxymethylpyrimidine-diphosphate:2-(2-carboxy-4-methylthiazol-5-yl)ethyl phosphate 2-methyl-4-aminopyrimidine-5-methenyltransferase (2.5.1.3) | 2-(2-carboxy-4-methylthiazol-5-yl)ethyl phosphate + 4-amino-2-methyl-5-diphosphonatooxymethylpyrimidine(3-) + 2 H+ -> carbon dioxide + diphosphate(3-) + thiamine(+) monophosphate(2-) | cytosol | 2.5.1.3 | OXN05652 | -
ATP:thiamin-phosphate phosphotransferase (2.7.4.16) | ATP(4-) + thiamine(+) monophosphate(2-) -> ADP(3-) + thiamine(+) diphosphate(3-) | cytosol | 2.7.4.16 | - | -
ATP:thiamine-diphosphate phosphotransferase (2.7.4.15|2.7.6.2) | ATP(4-) + thiamine(+) diphosphate(3-) -> ADP(3-) + thiamine(+) triphosphate(4-) | cytosol | 2.7.4.15, 2.7.6.2 | OXN05951 or OXN03064 | -
5-amino-1-(5-phospho-D-ribosyl)imidazole formate-lyase (decarboxylating, 4-amino-2-methyl-5-phosphomethylpyrimidine-forming) (4.1.99.17) | 5-amino-1-(5-phosphonato-D-ribosyl)imidazol-3-ium + S-adenosyl-L-methionine zwitterion -> 4-amino-2-methyl-5-phosphonatooxymethylpyrimidine(2-) + 5'-deoxyadenosine + L-methionine zwitterion + formate + carbon monoxide | cytosol | 4.1.99.17 | - | -
ATP:4-amino-2-methyl-5-phosphomethylpyrimidine phosphotransferase (2.7.4.7) | 4-amino-2-methyl-5-phosphonatooxymethylpyrimidine(2-) + ATP(4-) -> 4-amino-2-methyl-5-diphosphonatooxymethylpyrimidine(3-) + ADP(3-) | cytosol | 2.7.4.7 | OXN07260 | -

Genes: OXN05652, OXN05951, OXN03064, OXN07260